Primary bile acid biosynthesis in Kosmotoga olearia (strain TBF 19.5.1)
Subsystem of Path2Models BMID000000140326, a genome-scale metabolic model of Kosmotoga olearia (strain TBF 19.5.1). It holds 1 reaction and 1 gene.
The model assigns no subsystems; reactions are grouped by the KEGG pathway of their KEGG reaction, so a group may be only a fragment of its pathway. Arrows are two-way because the pipeline did not curate directions.

- glycocholate + H2O <-> glycine + cholate in the intracellular. Glycocholate amidohydrolase (EC 3.5.1.24), encoded by MetaCyc_GHRV_639_MONOMER.